# 2-Oxocarboxylic acid metabolism - Nicotiana tabacum (common tobacco)
KEGG pathway nta01210
Organism: Nicotiana tabacum (common tobacco) (Eukaryotes > Plants > Eudicots > Nightshade family)
Derived from the reference map by orthology, which does not show that the pathway is active here.
Class: Pathway map

[Valine/isoleucine biosynthesis, pyruvate => valine / 2-oxobutanoate => isoleucine (module M00019, complete in this genome)]
Step 1: Pyruvate => (S)-2-Acetolactate. (S)-2-Acetolactate + CO2 <=> 2 Pyruvate (R00226, EC 2.2.1.6). Catalysed by acetolactate synthase I/II/III large subunit: 107787457, SuRB (107799742), 107814192; acetolactate synthase I/III small subunit: 107770361, 107782028, 107807238, 107821741.
Step 2: (S)-2-Acetolactate <=> 3-Hydroxy-3-methyl-2-oxobutanoic acid (R05071, EC 1.1.1.86). Catalysed by ketol-acid reductoisomerase: 107775146, 107779760, 107820600, 107821876.
Step 3: 3-Hydroxy-3-methyl-2-oxobutanoic acid => (R)-2,3-Dihydroxy-3-methylbutanoate. (R)-2,3-Dihydroxy-3-methylbutanoate + NADP+ <=> 3-Hydroxy-3-methyl-2-oxobutanoic acid + NADPH + H+ (R04440, EC 1.1.1.86). Catalysed by ketol-acid reductoisomerase: 107775146, 107779760, 107820600, 107821876.
  Alternative to steps 2-3: (S)-2-Acetolactate => (R)-2,3-Dihydroxy-3-methylbutanoate. (R)-2,3-Dihydroxy-3-methylbutanoate + NADP+ <=> (S)-2-Acetolactate + NADPH + H+ (R04439, EC 1.1.1.86). Catalysed by ketol-acid reductoisomerase: 107775146, 107779760, 107820600, 107821876.
Step 4: (R)-2,3-Dihydroxy-3-methylbutanoate => 3-Methyl-2-oxobutanoic acid. (R)-2,3-Dihydroxy-3-methylbutanoate <=> 3-Methyl-2-oxobutanoic acid + H2O (R04441, EC 4.2.1.9). Catalysed by dihydroxy-acid dehydratase: 107782074, 107787836.
Step 5: 3-Methyl-2-oxobutanoic acid <=> L-Valine. L-Valine + 2-Oxoglutarate <=> 3-Methyl-2-oxobutanoic acid + L-Glutamate (R01214, EC 2.6.1.42). Catalysed by branched-chain amino acid aminotransferase: 107769252, 107773288, 107773471, 107774243, 107774808, 107778190, 107787882, 107789775, 107794675, 107796186, 107800636, 107813693, 107814143, 107824411.
Step 6: New starting compound: 2-Oxobutanoate => (S)-2-Aceto-2-hydroxybutanoate. Pyruvate + 2-Oxobutanoate <=> (S)-2-Aceto-2-hydroxybutanoate + CO2 (R08648, EC 2.2.1.6). Catalysed by acetolactate synthase I/II/III large subunit: 107787457, SuRB, 107814192; acetolactate synthase I/III small subunit: 107770361, 107782028, 107807238, 107821741.
Step 7: (S)-2-Aceto-2-hydroxybutanoate <=> (R)-3-Hydroxy-3-methyl-2-oxopentanoate (R05069, EC 1.1.1.86). Catalysed by ketol-acid reductoisomerase: 107775146, 107779760, 107820600, 107821876.
Step 8: (R)-3-Hydroxy-3-methyl-2-oxopentanoate => (R)-2,3-Dihydroxy-3-methylpentanoate. (R)-2,3-Dihydroxy-3-methylpentanoate + NADP+ <=> (R)-3-Hydroxy-3-methyl-2-oxopentanoate + NADPH + H+ (R05068, EC 1.1.1.86). Catalysed by ketol-acid reductoisomerase: 107775146, 107779760, 107820600, 107821876.
Step 9: (R)-2,3-Dihydroxy-3-methylpentanoate => (S)-3-Methyl-2-oxopentanoic acid. (R)-2,3-Dihydroxy-3-methylpentanoate <=> (S)-3-Methyl-2-oxopentanoic acid + H2O (R05070, EC 4.2.1.9). Catalysed by dihydroxy-acid dehydratase: 107782074, 107787836.
Step 10: (S)-3-Methyl-2-oxopentanoic acid <=> L-Isoleucine. L-Isoleucine + 2-Oxoglutarate <=> (S)-3-Methyl-2-oxopentanoic acid + L-Glutamate (R02199, EC 2.6.1.42). Catalysed by branched-chain amino acid aminotransferase: 107769252, 107773288, 107773471, 107774243, 107774808, 107778190, 107787882, 107789775, 107794675, 107796186, 107800636, 107813693, 107814143, 107824411.

[Citrate cycle, first carbon oxidation, oxaloacetate => 2-oxoglutarate (module M00010, complete in this genome)]
Step 1: Oxaloacetate + Acetyl-CoA => Citrate. Citrate + CoA <=> Acetyl-CoA + H2O + Oxaloacetate (R00351, EC 2.3.3.1). Catalysed by citrate synthase: cit1 (107779254), 107791757, 107815303, 107822424.
Step 2: Citrate => Isocitrate. Citrate <=> cis-Aconitate + H2O (R01325, EC 4.2.1.3). Catalysed by aconitate hydratase: 107759563, 107774559, 107776610, ACO (107778837), 107779772, 107825601. Then: Isocitrate <=> cis-Aconitate + H2O (R01900, EC 4.2.1.3). Catalysed by aconitate hydratase: 107759563, 107774559, 107776610, ACO, 107779772, 107825601. Alternatively: Citrate <=> Isocitrate (R01324, EC 4.2.1.3). Catalysed by aconitate hydratase: 107759563, 107774559, 107776610, ACO, 107779772, 107825601.
Step 3: Isocitrate => 2-Oxoglutarate. Isocitrate + NADP+ <=> Oxalosuccinate + NADPH + H+ (R01899, EC 1.1.1.42). Catalysed by isocitrate dehydrogenase: 107768947, 107801694, 107809524, 107812507, 107814140, IDH (107815853), 107816938. Then: Oxalosuccinate <=> 2-Oxoglutarate + CO2 (R00268, EC 1.1.1.42). Catalysed by isocitrate dehydrogenase: 107768947, 107801694, 107809524, 107812507, 107814140, IDH, 107816938. Alternatively: Isocitrate + NADP+ <=> 2-Oxoglutarate + CO2 + NADPH + H+ (R00267, EC 1.1.1.42). Catalysed by isocitrate dehydrogenase: 107768947, 107801694, 107809524, 107812507, 107814140, IDH, 107816938. Alternatively: Isocitrate + NAD+ <=> 2-Oxoglutarate + CO2 + NADH + H+ (R00709, EC 1.1.1.41). Catalysed by isocitrate dehydrogenase (NAD+): 107781243, 107782843, 107804365, 107806214, 107807928, 107813330, 107814521.

[Ornithine biosynthesis, glutamate => ornithine (module M00028, complete in this genome)]
Step 1: L-Glutamate => N-Acetyl-L-glutamate. Acetyl-CoA + L-Glutamate <=> CoA + N-Acetyl-L-glutamate (R00259, EC 2.3.1.1). Catalysed by glutamate N-acetyltransferase / amino-acid N-acetyltransferase: 107783830, 107799701; amino-acid N-acetyltransferase: 107769266, 107774310, 107804156, 107822218.
Step 2: N-Acetyl-L-glutamate => N-Acetyl-L-glutamate 5-phosphate. ATP + N-Acetyl-L-glutamate <=> ADP + N-Acetyl-L-glutamate 5-phosphate (R02649, EC 2.7.2.8). Catalysed by acetylglutamate kinase: 107803486, 107816907.
Step 3: N-Acetyl-L-glutamate 5-phosphate => N-Acetyl-L-glutamate 5-semialdehyde. N-Acetyl-L-glutamate 5-semialdehyde + Orthophosphate + NADP+ <=> N-Acetyl-L-glutamate 5-phosphate + NADPH + H+ (R03443, EC 1.2.1.38). Catalysed by N-acetyl-gamma-glutamyl-phosphate reductase: MC118 (107766214), 107782621.
Step 4: N-Acetyl-L-glutamate 5-semialdehyde => N-Acetylornithine. N-Acetylornithine + 2-Oxoglutarate <=> N-Acetyl-L-glutamate 5-semialdehyde + L-Glutamate (R02283, EC 2.6.1.11). Catalysed by acetylornithine aminotransferase: 107788032, 107817050.
Step 5: N-Acetylornithine => L-Ornithine. N-Acetylornithine + H2O <=> Acetate + L-Ornithine (R00669, EC 3.5.1.14, 3.5.1.16). Catalysed by acetylornithine deacetylase: 107780733, 107782094; aminoacylase: 107768780, 107774716, NtACY (107817856), 107828516. Alternatively: N-Acetylornithine + L-Glutamate <=> L-Ornithine + N-Acetyl-L-glutamate (R02282, EC 2.3.1.35). Catalysed by glutamate N-acetyltransferase / amino-acid N-acetyltransferase: 107783830, 107799701.

[Leucine biosynthesis, 2-oxoisovalerate => 2-oxoisocaproate (module M00432, complete in this genome)]
Step 1: 3-Methyl-2-oxobutanoic acid + Acetyl-CoA => alpha-Isopropylmalate. alpha-Isopropylmalate + CoA <=> Acetyl-CoA + 3-Methyl-2-oxobutanoic acid + H2O (R01213, EC 2.3.3.13). Catalysed by 2-isopropylmalate synthase: 107760648, 107771263, 107772561, 107791752, 107808199, 107822963.
Step 2: alpha-Isopropylmalate => (2R,3S)-3-Isopropylmalate. alpha-Isopropylmalate <=> 2-Isopropylmaleate + H2O (R03968, EC 4.2.1.33). Catalysed by 3-isopropylmalate/(R)-2-methylmalate dehydratase large subunit: 107788624, 107788625, 107796306, 107796699; 3-isopropylmalate/(R)-2-methylmalate dehydratase small subunit: 107766175, 107827504, 107827507. Then: (2R,3S)-3-Isopropylmalate <=> 2-Isopropylmaleate + H2O (R04001, EC 4.2.1.33). Catalysed by 3-isopropylmalate/(R)-2-methylmalate dehydratase large subunit: 107788624, 107788625, 107796306, 107796699; 3-isopropylmalate/(R)-2-methylmalate dehydratase small subunit: 107766175, 107827504, 107827507.
Step 3: (2R,3S)-3-Isopropylmalate => 4-Methyl-2-oxopentanoate. (2R,3S)-3-Isopropylmalate + NAD+ <=> (2S)-2-Isopropyl-3-oxosuccinate + NADH + H+ (R04426, EC 1.1.1.85). Catalysed by 3-isopropylmalate dehydrogenase: 107760060, 107784121. Then: 4-Methyl-2-oxopentanoate + CO2 <=> (2S)-2-Isopropyl-3-oxosuccinate (R01652). Non-enzymatic.

[Isoleucine biosynthesis, pyruvate => 2-oxobutanoate (module M00535, partly present)]
Step 1: Pyruvate => (R)-2-Methylmalate. Reaction R07399. No gene is listed for this step.
Step 2: (R)-2-Methylmalate => 2-Methylmaleate. (R)-2-Methylmalate <=> 2-Methylmaleate + H2O (R03896, EC 4.2.1.35). Catalysed by 3-isopropylmalate/(R)-2-methylmalate dehydratase large subunit: 107788624, 107788625, 107796306, 107796699; 3-isopropylmalate/(R)-2-methylmalate dehydratase small subunit: 107766175, 107827504, 107827507.
Step 3: 2-Methylmaleate => D-erythro-3-Methylmalate. 2-Methylmaleate + H2O <=> D-erythro-3-Methylmalate (R03898, EC 4.2.1.35). Catalysed by 3-isopropylmalate/(R)-2-methylmalate dehydratase large subunit: 107788624, 107788625, 107796306, 107796699; 3-isopropylmalate/(R)-2-methylmalate dehydratase small subunit: 107766175, 107827504, 107827507.
Step 4: D-erythro-3-Methylmalate => 2-Oxobutanoate. 2-Oxobutanoate + CO2 + NADH + H+ <=> D-erythro-3-Methylmalate + NAD+ (R00994, EC 1.1.1.85). Catalysed by 3-isopropylmalate dehydrogenase: 107760060, 107784121.

[Further reactions]
  L-Aspartate => 4-Phospho-L-aspartate. ATP + L-Aspartate <=> ADP + 4-Phospho-L-aspartate (R00480, EC 2.7.2.4). Catalysed by aspartate kinase: 107813003, 107820047.
  4-Phospho-L-aspartate => L-Aspartate 4-semialdehyde. L-Aspartate 4-semialdehyde + Orthophosphate + NADP+ <=> 4-Phospho-L-aspartate + NADPH + H+ (R02291, EC 1.2.1.11). Catalysed by aspartate-semialdehyde dehydrogenase: 107813234, 107820046.
  2-Oxoglutarate <=> L-Glutamate. L-Alanine + 2-Oxoglutarate <=> Pyruvate + L-Glutamate (R00258, EC 2.6.1.2). Catalysed by alanine transaminase: 107788950, 107795521, 107800103, 107821527; glutamate--glyoxylate aminotransferase: 107797758, 107803058, 107806358, 107829867.
  Links 2-Oxoglutarate + L-Phenylalanine and L-Glutamate + Phenylpyruvate. L-Phenylalanine + 2-Oxoglutarate <=> Phenylpyruvate + L-Glutamate (R00694, EC 2.6.1.1). Catalysed by aspartate aminotransferase, chloroplastic: 107763872, 107820992; aspartate aminotransferase, cytoplasmic: 107773771, 107778680, 107800998, 107825707; aspartate aminotransferase, mitochondrial: 107784587, 107788146, 107795133, 107801037.
  Links 2-Oxoglutarate + L-Tyrosine and L-Glutamate + 3-(4-Hydroxyphenyl)pyruvate. L-Tyrosine + 2-Oxoglutarate <=> 3-(4-Hydroxyphenyl)pyruvate + L-Glutamate (R00734, EC 2.6.1.1). Catalysed by aspartate aminotransferase, chloroplastic: 107763872, 107820992; aspartate aminotransferase, cytoplasmic: 107773771, 107778680, 107800998, 107825707; aspartate aminotransferase, mitochondrial: 107784587, 107788146, 107795133, 107801037.
  2-Oxoglutarate => Succinyl-CoA. 2-Oxoglutarate + CoA + NAD+ <=> Succinyl-CoA + CO2 + NADH + H+ (R08549, EC 1.2.1.105). Catalysed by 2-oxoglutarate dehydrogenase E1 component: 107760583, 107772051, 107813217; dihydrolipoyl dehydrogenase: 107782283, 107783795, 107794842, 107802918, 107803150, 107813704, 107816379, 107821052, 107822944, 107823550; 2-oxoglutarate dehydrogenase E2 component (dihydrolipoamide succinyltransferase): 107800735, 107819849, 107828007.
  2-Oxoadipate => Glutaryl-CoA. 2-Oxoadipate + CoA + NAD+ <=> Glutaryl-CoA + CO2 + NADH + H+ (R01933, EC 1.2.1.-). Catalysed by dihydrolipoyl dehydrogenase: 107782283, 107783795, 107794842, 107802918, 107803150, 107813704, 107816379, 107821052, 107822944, 107823550; 2-oxoglutarate dehydrogenase E2 component (dihydrolipoamide succinyltransferase): 107800735, 107819849, 107828007.
  Pyruvate => Acetyl-CoA. Pyruvate + CoA + NAD+ <=> Acetyl-CoA + CO2 + NADH + H+ (R00209, EC 1.2.1.104). Catalysed by pyruvate dehydrogenase E1 component subunit alpha: 107760137, 107760338, 107770390, 107797927, 107798513, 107799031, 107814677, 107825096; pyruvate dehydrogenase E1 component subunit beta: 107763479, 107795071, 107797637, 107797920, 107803873, 107815578, 107818291, 107820994, 107830854, 107831547; dihydrolipoyl dehydrogenase: 107782283, 107783795, 107794842, 107802918, 107803150, 107813704, 107816379, 107821052, 107822944, 107823550; pyruvate dehydrogenase E2 component (dihydrolipoyllysine-residue acetyltransferase): 107764742, 107768212, 107772318, 107788125, 107797489, 107802375, 107809523, 107813986, 107817052, 107817385, 107827422, 142166175.
  3-Methyl-2-oxobutanoic acid => 2-Methylpropanoyl-CoA. 3-Methyl-2-oxobutanoic acid + CoA + NAD+ <=> 2-Methylpropanoyl-CoA + CO2 + NADH + H+ (R01210, EC 1.2.1.25). Catalysed by 2-oxoisovalerate dehydrogenase E1 component subunit alpha: 107768963, 107769784, 107771953, 107786009, 107793791, 107805669, 107818320, 107819511; 2-oxoisovalerate dehydrogenase E1 component subunit beta: 107765383, 107799279, 107826062; dihydrolipoyl dehydrogenase: 107782283, 107783795, 107794842, 107802918, 107803150, 107813704, 107816379, 107821052, 107822944, 107823550; 2-oxoisovalerate dehydrogenase E2 component (dihydrolipoyl transacylase): 107783079, 107820956.
  2-Oxobutanoate <=> (S)-2-Aminobutanoate. (S)-2-Aminobutanoate + 2-Oxoglutarate <=> 2-Oxobutanoate + L-Glutamate (R10991, EC 2.6.1.42). Catalysed by branched-chain amino acid aminotransferase: 107769252, 107773288, 107773471, 107774243, 107774808, 107778190, 107787882, 107789775, 107794675, 107796186, 107800636, 107813693, 107814143, 107824411.
  2-Oxobutanoate <=> (S)-2-Aminobutanoate. L-Alanine + 2-Oxobutanoate <=> Pyruvate + (S)-2-Aminobutanoate (R10992, EC 2.6.1.44). Catalysed by alanine-glyoxylate transaminase / (R)-3-amino-2-methylpropionate-pyruvate transaminase: 107769579, 107803383, 107815286, 107825954, 107827733, 107828015.
  (S)-3-Methyl-2-oxopentanoic acid => (S)-2-Methylbutanoyl-CoA. (S)-3-Methyl-2-oxopentanoic acid + CoA + NAD+ <=> (S)-2-Methylbutanoyl-CoA + CO2 + NADH + H+ (R03171, EC 1.2.1.25). Catalysed by 2-oxoisovalerate dehydrogenase E1 component subunit alpha: 107768963, 107769784, 107771953, 107786009, 107793791, 107805669, 107818320, 107819511; 2-oxoisovalerate dehydrogenase E1 component subunit beta: 107765383, 107799279, 107826062; dihydrolipoyl dehydrogenase: 107782283, 107783795, 107794842, 107802918, 107803150, 107813704, 107816379, 107821052, 107822944, 107823550; 2-oxoisovalerate dehydrogenase E2 component (dihydrolipoyl transacylase): 107783079, 107820956.
  Oxaloacetate <=> L-Aspartate. L-Aspartate + 2-Oxoglutarate <=> Oxaloacetate + L-Glutamate (R00355, EC 2.6.1.1). Catalysed by aspartate aminotransferase, chloroplastic: 107763872, 107820992; aspartate aminotransferase, cytoplasmic: 107773771, 107778680, 107800998, 107825707; aspartate aminotransferase, mitochondrial: 107784587, 107788146, 107795133, 107801037.
  alpha-Isopropylmalate => (2R,3S)-3-Isopropylmalate. (2R,3S)-3-Isopropylmalate <=> alpha-Isopropylmalate (R10170, EC 4.2.1.33). Catalysed by 3-isopropylmalate/(R)-2-methylmalate dehydratase large subunit: 107788624, 107788625, 107796306, 107796699; 3-isopropylmalate/(R)-2-methylmalate dehydratase small subunit: 107766175, 107827504, 107827507.
  (2R,3S)-3-Isopropylmalate => 4-Methyl-2-oxopentanoate. (2R,3S)-3-Isopropylmalate + NAD+ <=> 4-Methyl-2-oxopentanoate + CO2 + NADH + H+ (R10052, EC 1.1.1.85). Catalysed by 3-isopropylmalate dehydrogenase: 107760060, 107784121.
  4-Methyl-2-oxopentanoate <=> L-Leucine. L-Leucine + 2-Oxoglutarate <=> 4-Methyl-2-oxopentanoate + L-Glutamate (R01090, EC 2.6.1.42). Catalysed by branched-chain amino acid aminotransferase: 107769252, 107773288, 107773471, 107774243, 107774808, 107778190, 107787882, 107789775, 107794675, 107796186, 107800636, 107813693, 107814143, 107824411.
  4-Methyl-2-oxopentanoate => 3-Methylbutanoyl-CoA. 4-Methyl-2-oxopentanoate + CoA + NAD+ <=> 3-Methylbutanoyl-CoA + CO2 + NADH + H+ (R01651, EC 1.2.1.25). Catalysed by 2-oxoisovalerate dehydrogenase E1 component subunit alpha: 107768963, 107769784, 107771953, 107786009, 107793791, 107805669, 107818320, 107819511; 2-oxoisovalerate dehydrogenase E1 component subunit beta: 107765383, 107799279, 107826062; dihydrolipoyl dehydrogenase: 107782283, 107783795, 107794842, 107802918, 107803150, 107813704, 107816379, 107821052, 107822944, 107823550; 2-oxoisovalerate dehydrogenase E2 component (dihydrolipoyl transacylase): 107783079, 107820956.
  L-Alanine <=> Pyruvate. L-Alanine + Glyoxylate <=> Pyruvate + Glycine (R00369, EC 2.6.1.44). Catalysed by alanine-glyoxylate transaminase / (R)-3-amino-2-methylpropionate-pyruvate transaminase: 107769579, 107803383, 107815286, 107825954, 107827733, 107828015; alanine-glyoxylate transaminase / serine-glyoxylate transaminase / serine-pyruvate transaminase: 107795801, 107827351; glutamate--glyoxylate aminotransferase: 107797758, 107803058, 107806358, 107829867.
  Indolylmethylthiohydroximate => Indolylmethyl-desulfoglucosinolate. Indolylmethylthiohydroximate + UDP-glucose <=> Indolylmethyl-desulfoglucosinolate + UDP (R08164, EC 2.4.1.195). Catalysed by N-hydroxythioamide S-beta-glucosyltransferase: 107815256, 107817482.
  2-(2'-Methylthio)ethylmalic acid <=> 3-(2'-Methylthio)ethylmalic acid (R08620, EC 4.2.1.170). Catalysed by 3-isopropylmalate/(R)-2-methylmalate dehydratase large subunit: 107788624, 107788625, 107796306, 107796699.
  Links 2-Oxo-5-methylthiopentanoic acid and Homomethionine. 2-Oxo-5-methylthiopentanoic acid + L-Amino acid <=> Homomethionine + 2-Oxo acid (R08622, EC 2.6.1.-). Catalysed by branched-chain amino acid aminotransferase: 107769252, 107773288, 107773471, 107774243, 107774808, 107778190, 107787882, 107789775, 107794675, 107796186, 107800636, 107813693, 107814143, 107824411.
  4-Methylthiobutylthiohydroximate => 3-Methylthiopropyl-desulfoglucosinolate. 4-Methylthiobutylthiohydroximate + UDP-glucose <=> 3-Methylthiopropyl-desulfoglucosinolate + UDP (R08668, EC 2.4.1.195). Catalysed by N-hydroxythioamide S-beta-glucosyltransferase: 107815256, 107817482.
  2-(3'-Methylthio)propylmalic acid <=> 3-(3'-Methylthio)propylmalic acid (R08624, EC 4.2.1.170). Catalysed by 3-isopropylmalate/(R)-2-methylmalate dehydratase large subunit: 107788624, 107788625, 107796306, 107796699.
  Links 2-Oxo-6-methylthiohexanoic acid and Dihomomethionine. 2-Oxo-6-methylthiohexanoic acid + L-Amino acid <=> Dihomomethionine + 2-Oxo acid (R08626, EC 2.6.1.-). Catalysed by branched-chain amino acid aminotransferase: 107769252, 107773288, 107773471, 107774243, 107774808, 107778190, 107787882, 107789775, 107794675, 107796186, 107800636, 107813693, 107814143, 107824411.
  2-(4'-Methylthio)butylmalic acid <=> 3-(4'-Methylthio)butylmalic acid (R08628, EC 4.2.1.170). Catalysed by 3-isopropylmalate/(R)-2-methylmalate dehydratase large subunit: 107788624, 107788625, 107796306, 107796699.
  2-(5'-Methylthio)pentylmalic acid <=> 3-(5'-Methylthio)pentylmalic acid (R08634, EC 4.2.1.170). Catalysed by 3-isopropylmalate/(R)-2-methylmalate dehydratase large subunit: 107788624, 107788625, 107796306, 107796699.
  2-(6'-Methylthio)hexylmalic acid <=> 3-(6'-Methylthio)hexylmalic acid (R08641, EC 4.2.1.170). Catalysed by 3-isopropylmalate/(R)-2-methylmalate dehydratase large subunit: 107788624, 107788625, 107796306, 107796699.
  2-(7'-Methylthio)heptylmalic acid <=> 3-(7'-Methylthio)heptylmalic acid (R08645, EC 4.2.1.170). Catalysed by 3-isopropylmalate/(R)-2-methylmalate dehydratase large subunit: 107788624, 107788625, 107796306, 107796699.
  Phenylacetothiohydroximate => Benzyl-desulfoglucosinolate. UDP-glucose + Phenylacetothiohydroximate <=> UDP + Desulfoglucotropeolin (R03213, EC 2.4.1.195). Catalysed by N-hydroxythioamide S-beta-glucosyltransferase: 107815256, 107817482.

[Modules complete in this genome]
  Valine/isoleucine biosynthesis, pyruvate => valine / 2-oxobutanoate => isoleucine (M00019)
  Ornithine biosynthesis, glutamate => ornithine (M00028)
  Citrate cycle, first carbon oxidation, oxaloacetate => 2-oxoglutarate (M00010)
  Citrate cycle, second carbon oxidation, 2-oxoglutarate => oxaloacetate (M00011)
  Leucine biosynthesis, 2-oxoisovalerate => 2-oxoisocaproate (M00432)
  Pyruvate oxidation, pyruvate => acetyl-CoA (M00307)
